2-Oxocarboxylic acid metabolism - Rhodococcus sp. W8901
KEGG pathway rhwq01210
Organism: Rhodococcus sp. W8901 (Prokaryotes > Bacteria > Actinomycetota > Rhodococcus)
Projected from a reference pathway through KEGG orthologs, so not all of it need apply to this organism.
Only part of this genome's gene assignments is listed here.
Class: Pathway map

2-Oxocarboxylic acids, also called 2-oxo acids and alpha-keto acids, are the most elementary set of metabolites that includes pyruvate (2-oxopropanoate), 2-oxobutanoate, oxaloacetate (2-oxosuccinate) and 2-oxoglutarate. This diagram illustrates the architecture of chain extension and modification reaction modules for 2-oxocarboxylic acids. The chain extension module RM001 is a tricarboxylic pathway where acetyl-CoA derived carbon is used to extend the chain length by one. The chain modification modules RM002 (including RM032) and RM033, together with a reductive amination step (RC00006 or RC00036), generate basic and branched-chain amino acids, respectively. The modification module RM030 is used in the biosynthesis of glucosinolates, a class of plant secondary metabolites, for conversion to oxime followed by addition of thio-glucose moiety. Furthermore, the chain extension from 2-oxoadipate to 2-oxosuberate is followed by coenzyme B biosynthesis in methonogenic archaea.

## Valine/isoleucine biosynthesis, pyruvate => valine / 2-oxobutanoate => isoleucine (module M00019, complete in this genome)
Step 1: Pyruvate => (S)-2-Acetolactate. (S)-2-Acetolactate + CO2 <=> 2 Pyruvate (R00226, EC 2.2.1.6). Catalysed by acetolactate synthase I/III small subunit: ilvN (HUN07_18215).
Step 2: (S)-2-Acetolactate <=> 3-Hydroxy-3-methyl-2-oxobutanoic acid (R05071, EC 1.1.1.86). Catalysed by ketol-acid reductoisomerase: ilvC (HUN07_18210).
Step 3: 3-Hydroxy-3-methyl-2-oxobutanoic acid => (R)-2,3-Dihydroxy-3-methylbutanoate. (R)-2,3-Dihydroxy-3-methylbutanoate + NADP+ <=> 3-Hydroxy-3-methyl-2-oxobutanoic acid + NADPH + H+ (R04440, EC 1.1.1.86). Catalysed by ketol-acid reductoisomerase: ilvC.
  Alternative to steps 2-3: (S)-2-Acetolactate => (R)-2,3-Dihydroxy-3-methylbutanoate. (R)-2,3-Dihydroxy-3-methylbutanoate + NADP+ <=> (S)-2-Acetolactate + NADPH + H+ (R04439, EC 1.1.1.86). Catalysed by ketol-acid reductoisomerase: ilvC.
Step 4: (R)-2,3-Dihydroxy-3-methylbutanoate => 3-Methyl-2-oxobutanoic acid. (R)-2,3-Dihydroxy-3-methylbutanoate <=> 3-Methyl-2-oxobutanoic acid + H2O (R04441, EC 4.2.1.9). Catalysed by dihydroxy-acid dehydratase: ilvD (HUN07_18230), ilvD (HUN07_24555).
Step 5: 3-Methyl-2-oxobutanoic acid <=> L-Valine. Reaction R01214.
Step 6: New starting compound: 2-Oxobutanoate => (S)-2-Aceto-2-hydroxybutanoate. Pyruvate + 2-Oxobutanoate <=> (S)-2-Aceto-2-hydroxybutanoate + CO2 (R08648, EC 2.2.1.6). Catalysed by acetolactate synthase I/III small subunit: ilvN.
Step 7: (S)-2-Aceto-2-hydroxybutanoate <=> (R)-3-Hydroxy-3-methyl-2-oxopentanoate (R05069, EC 1.1.1.86). Catalysed by ketol-acid reductoisomerase: ilvC.
Step 8: (R)-3-Hydroxy-3-methyl-2-oxopentanoate => (R)-2,3-Dihydroxy-3-methylpentanoate. (R)-2,3-Dihydroxy-3-methylpentanoate + NADP+ <=> (R)-3-Hydroxy-3-methyl-2-oxopentanoate + NADPH + H+ (R05068, EC 1.1.1.86). Catalysed by ketol-acid reductoisomerase: ilvC.
Step 9: (R)-2,3-Dihydroxy-3-methylpentanoate => (S)-3-Methyl-2-oxopentanoic acid. (R)-2,3-Dihydroxy-3-methylpentanoate <=> (S)-3-Methyl-2-oxopentanoic acid + H2O (R05070, EC 4.2.1.9). Catalysed by dihydroxy-acid dehydratase: ilvD.
Step 10: (S)-3-Methyl-2-oxopentanoic acid <=> L-Isoleucine. Reaction R02199.

## Citrate cycle, first carbon oxidation, oxaloacetate => 2-oxoglutarate (module M00010, complete in this genome)
Step 1: Oxaloacetate + Acetyl-CoA => Citrate. Reaction R00351.
Step 2: Citrate => Isocitrate. Reaction R01325 then R01900 or R01324.
Step 3: Isocitrate => 2-Oxoglutarate. Isocitrate + NADP+ <=> Oxalosuccinate + NADPH + H+ (R01899, EC 1.1.1.42). Catalysed by isocitrate dehydrogenase: HUN07_19755. Then: Oxalosuccinate <=> 2-Oxoglutarate + CO2 (R00268, EC 1.1.1.42). Catalysed by isocitrate dehydrogenase: HUN07_19755. Alternatively: Isocitrate + NADP+ <=> 2-Oxoglutarate + CO2 + NADPH + H+ (R00267, EC 1.1.1.42). Catalysed by isocitrate dehydrogenase: HUN07_19755.

## Leucine biosynthesis, 2-oxoisovalerate => 2-oxoisocaproate (module M00432, complete in this genome)
Step 1: 3-Methyl-2-oxobutanoic acid + Acetyl-CoA => alpha-Isopropylmalate. Reaction R01213.
Step 2: alpha-Isopropylmalate => (2R,3S)-3-Isopropylmalate. alpha-Isopropylmalate <=> 2-Isopropylmaleate + H2O (R03968, EC 4.2.1.33). Catalysed by 3-isopropylmalate/(R)-2-methylmalate dehydratase large subunit: leuC (HUN07_02370), leuC (HUN07_18150); 3-isopropylmalate/(R)-2-methylmalate dehydratase small subunit: leuD (HUN07_18145). Then: (2R,3S)-3-Isopropylmalate <=> 2-Isopropylmaleate + H2O (R04001, EC 4.2.1.33). Catalysed by 3-isopropylmalate/(R)-2-methylmalate dehydratase large subunit: leuC; 3-isopropylmalate/(R)-2-methylmalate dehydratase small subunit: leuD.
Step 3: (2R,3S)-3-Isopropylmalate => 4-Methyl-2-oxopentanoate. Reaction R04426 then R01652.

## Further reactions
  N-Acetyl-L-glutamate => N-Acetyl-L-glutamate 5-phosphate. ATP + N-Acetyl-L-glutamate <=> ADP + N-Acetyl-L-glutamate 5-phosphate (R02649, EC 2.7.2.8). Catalysed by acetylglutamate kinase: argB (HUN07_14680).
  N-Acetyl-L-glutamate 5-semialdehyde => N-Acetylornithine. N-Acetylornithine + 2-Oxoglutarate <=> N-Acetyl-L-glutamate 5-semialdehyde + L-Glutamate (R02283, EC 2.6.1.11). Catalysed by acetylornithine/N-succinyldiaminopimelate aminotransferase: HUN07_14675.
  (R)-2-Methylmalate => 2-Methylmaleate. (R)-2-Methylmalate <=> 2-Methylmaleate + H2O (R03896, EC 4.2.1.35). Catalysed by 3-isopropylmalate/(R)-2-methylmalate dehydratase large subunit: leuC; 3-isopropylmalate/(R)-2-methylmalate dehydratase small subunit: leuD.
  2-Methylmaleate => D-erythro-3-Methylmalate. 2-Methylmaleate + H2O <=> D-erythro-3-Methylmalate (R03898, EC 4.2.1.35). Catalysed by 3-isopropylmalate/(R)-2-methylmalate dehydratase large subunit: leuC; 3-isopropylmalate/(R)-2-methylmalate dehydratase small subunit: leuD.
  L-Aspartate 4-semialdehyde => L-2,4-Diaminobutanoate. L-Glutamate + L-Aspartate 4-semialdehyde <=> 2-Oxoglutarate + L-2,4-Diaminobutanoate (R06977, EC 2.6.1.76). Catalysed by diaminobutyrate-2-oxoglutarate transaminase: ectB (HUN07_17345).
  2-Oxoglutarate <=> L-Glutamate. L-Alanine + 2-Oxoglutarate <=> Pyruvate + L-Glutamate (R00258, EC 2.6.1.2). Catalysed by alanine-synthesizing transaminase: HUN07_02140.
  2-Oxoglutarate => Succinyl-CoA. 2-Oxoglutarate + CoA + NAD+ <=> Succinyl-CoA + CO2 + NADH + H+ (R08549, EC 1.2.1.105). Catalysed by dihydrolipoyl dehydrogenase: lpdA (HUN07_21965).
  2-Oxoadipate => Glutaryl-CoA. 2-Oxoadipate + CoA + NAD+ <=> Glutaryl-CoA + CO2 + NADH + H+ (R01933, EC 1.2.1.-). Catalysed by dihydrolipoyl dehydrogenase: lpdA.
  Pyruvate => Acetyl-CoA. Pyruvate + CoA + NAD+ <=> Acetyl-CoA + CO2 + NADH + H+ (R00209, EC 1.2.1.104). Catalysed by pyruvate dehydrogenase E1 component: aceE (HUN07_16755); dihydrolipoyl dehydrogenase: lpdA; pyruvate dehydrogenase E2 component (dihydrolipoyllysine-residue acetyltransferase): sucB (HUN07_16465).
  3-Methyl-2-oxobutanoic acid => 2-Methylpropanoyl-CoA. 3-Methyl-2-oxobutanoic acid + CoA + NAD+ <=> 2-Methylpropanoyl-CoA + CO2 + NADH + H+ (R01210, EC 1.2.1.25). Catalysed by 2-oxoisovalerate dehydrogenase E1 component subunit alpha: pdhA (HUN07_09835); dihydrolipoyl dehydrogenase: lpdA.
  (S)-3-Methyl-2-oxopentanoic acid => (S)-2-Methylbutanoyl-CoA. (S)-3-Methyl-2-oxopentanoic acid + CoA + NAD+ <=> (S)-2-Methylbutanoyl-CoA + CO2 + NADH + H+ (R03171, EC 1.2.1.25). Catalysed by 2-oxoisovalerate dehydrogenase E1 component subunit alpha: pdhA; dihydrolipoyl dehydrogenase: lpdA.
  alpha-Isopropylmalate => (2R,3S)-3-Isopropylmalate. (2R,3S)-3-Isopropylmalate <=> alpha-Isopropylmalate (R10170, EC 4.2.1.33). Catalysed by 3-isopropylmalate/(R)-2-methylmalate dehydratase large subunit: leuC; 3-isopropylmalate/(R)-2-methylmalate dehydratase small subunit: leuD.
  4-Methyl-2-oxopentanoate => 3-Methylbutanoyl-CoA. 4-Methyl-2-oxopentanoate + CoA + NAD+ <=> 3-Methylbutanoyl-CoA + CO2 + NADH + H+ (R01651, EC 1.2.1.25). Catalysed by 2-oxoisovalerate dehydrogenase E1 component subunit alpha: pdhA; dihydrolipoyl dehydrogenase: lpdA.
  2-(2'-Methylthio)ethylmalic acid <=> 3-(2'-Methylthio)ethylmalic acid (R08620, EC 4.2.1.170). Catalysed by 3-isopropylmalate/(R)-2-methylmalate dehydratase large subunit: leuC.
  2-(3'-Methylthio)propylmalic acid <=> 3-(3'-Methylthio)propylmalic acid (R08624, EC 4.2.1.170). Catalysed by 3-isopropylmalate/(R)-2-methylmalate dehydratase large subunit: leuC.
  2-(4'-Methylthio)butylmalic acid <=> 3-(4'-Methylthio)butylmalic acid (R08628, EC 4.2.1.170). Catalysed by 3-isopropylmalate/(R)-2-methylmalate dehydratase large subunit: leuC.
  2-(5'-Methylthio)pentylmalic acid <=> 3-(5'-Methylthio)pentylmalic acid (R08634, EC 4.2.1.170). Catalysed by 3-isopropylmalate/(R)-2-methylmalate dehydratase large subunit: leuC.
  2-(6'-Methylthio)hexylmalic acid <=> 3-(6'-Methylthio)hexylmalic acid (R08641, EC 4.2.1.170). Catalysed by 3-isopropylmalate/(R)-2-methylmalate dehydratase large subunit: leuC.
  2-(7'-Methylthio)heptylmalic acid <=> 3-(7'-Methylthio)heptylmalic acid (R08645, EC 4.2.1.170). Catalysed by 3-isopropylmalate/(R)-2-methylmalate dehydratase large subunit: leuC.

## Modules complete in this genome
  Valine/isoleucine biosynthesis, pyruvate => valine / 2-oxobutanoate => isoleucine (M00019)
  Ectoine biosynthesis, aspartate => ectoine (M00033)
  Citrate cycle, first carbon oxidation, oxaloacetate => 2-oxoglutarate (M00010)
  Citrate cycle, second carbon oxidation, 2-oxoglutarate => oxaloacetate (M00011)
  Leucine biosynthesis, 2-oxoisovalerate => 2-oxoisocaproate (M00432)
  Pyruvate oxidation, pyruvate => acetyl-CoA (M00307)
